Generic genome-scale metabolic model of Homo sapiens (WalhoutLab/eFPA): Arachidonic acid metabolism
Organism: Homo sapiens
137 reactions and 108 genes.

1. HMR_0931, EC 1.14.14.1
   arachidonate + H+ + NADPH + O2 -> 7-HETE + H2O + NADP+  (cytosol)
   Genes: CYP3A43 or CYP2D6 or CYP3A5 or CYP2C18 or CYP2E1 or CYP2J2 or CYP19A1 or CYP1B1 or CYP2C9 or CYP2C8 or CYP1A1 or CYP1A2 or CYP4B1 or CYP2U1 or CYP3A4 or CYP3A7 or CYP2C19 or CYP2S1 or CYP4F11 or CYP4Z1 or CYP4F12 or CYP4X1 or CYP4F8 or CYP2B6 or CYP2F1 or CYP2A13 or CYP2A7 or CYP2A6 or CYP3A7-CYP3A51P

2. HMR_0932, EC 1.14.14.1
   arachidonate + H+ + NADPH + O2 -> 8-HETE + H2O + NADP+  (cytosol)
   Genes: CYP3A43 or CYP2D6 or CYP3A5 or CYP2C18 or CYP2E1 or CYP2J2 or CYP19A1 or CYP1B1 or CYP2C9 or CYP2C8 or CYP1A1 or CYP1A2 or CYP4B1 or CYP2U1 or CYP3A4 or CYP3A7 or CYP2C19 or CYP2S1 or CYP4F11 or CYP4Z1 or CYP4F12 or CYP4X1 or CYP4F8 or CYP2B6 or CYP2F1 or CYP2A13 or CYP2A7 or CYP2A6 or CYP3A7-CYP3A51P

3. HMR_0933, EC 1.14.14.1
   arachidonate + H+ + NADPH + O2 -> 9-HETE + H2O + NADP+  (cytosol)
   Genes: CYP3A43 or CYP2D6 or CYP3A5 or CYP2C18 or CYP2E1 or CYP2J2 or CYP19A1 or CYP1B1 or CYP2C9 or CYP2C8 or CYP1A1 or CYP1A2 or CYP4B1 or CYP2U1 or CYP3A4 or CYP3A7 or CYP2C19 or CYP2S1 or CYP4F11 or CYP4Z1 or CYP4F12 or CYP4X1 or CYP4F8 or CYP2B6 or CYP2F1 or CYP2A13 or CYP2A7 or CYP2A6 or CYP3A7-CYP3A51P

4. HMR_0934, EC 1.14.14.1
   arachidonate + H+ + NADPH + O2 -> 10-HETE + H2O + NADP+  (cytosol)
   Genes: CYP3A43 or CYP2D6 or CYP3A5 or CYP2C18 or CYP2E1 or CYP2J2 or CYP19A1 or CYP1B1 or CYP2C9 or CYP2C8 or CYP1A1 or CYP1A2 or CYP4B1 or CYP2U1 or CYP3A4 or CYP3A7 or CYP2C19 or CYP2S1 or CYP4F11 or CYP4Z1 or CYP4F12 or CYP4X1 or CYP4F8 or CYP2B6 or CYP2F1 or CYP2A13 or CYP2A7 or CYP2A6 or CYP3A7-CYP3A51P

5. HMR_0935, EC 1.14.14.1
   arachidonate + H+ + NADPH + O2 -> 11-HETE + H2O + NADP+  (cytosol)
   Genes: CYP3A43 or CYP2D6 or CYP3A5 or CYP2C18 or CYP2E1 or CYP2J2 or CYP19A1 or CYP1B1 or CYP2C9 or CYP2C8 or CYP1A1 or CYP1A2 or CYP4B1 or CYP2U1 or CYP3A4 or CYP3A7 or CYP2C19 or CYP2S1 or CYP4F11 or CYP4Z1 or CYP4F12 or CYP4X1 or CYP4F8 or CYP2B6 or CYP2F1 or CYP2A13 or CYP2A7 or CYP2A6 or CYP3A7-CYP3A51P

6. HMR_0936, EC 1.14.14.1
   arachidonate + H+ + NADPH + O2 -> 13-HETE + H2O + NADP+  (cytosol)
   Genes: CYP3A43 or CYP2D6 or CYP3A5 or CYP2C18 or CYP2E1 or CYP2J2 or CYP19A1 or CYP1B1 or CYP2C9 or CYP2C8 or CYP1A1 or CYP1A2 or CYP4B1 or CYP2U1 or CYP3A4 or CYP3A7 or CYP2C19 or CYP2S1 or CYP4F11 or CYP4Z1 or CYP4F12 or CYP4X1 or CYP4F8 or CYP2B6 or CYP2F1 or CYP2A13 or CYP2A7 or CYP2A6 or CYP3A7-CYP3A51P

7. HMR_0937, EC 1.14.14.1
   arachidonate + H+ + NADPH + O2 -> 16(R)-HETE + H2O + NADP+  (cytosol)
   Genes: CYP3A43 or CYP2D6 or CYP3A5 or CYP2C18 or CYP2E1 or CYP2J2 or CYP19A1 or CYP1B1 or CYP2C9 or CYP2C8 or CYP1A1 or CYP1A2 or CYP4B1 or CYP2U1 or CYP3A4 or CYP3A7 or CYP2C19 or CYP2S1 or CYP4F11 or CYP4Z1 or CYP4F12 or CYP4X1 or CYP4F8 or CYP2B6 or CYP2F1 or CYP2A13 or CYP2A7 or CYP2A6

8. HMR_0938, EC 1.14.14.1
   arachidonate + H+ + NADPH + O2 -> 17-HETE + H2O + NADP+  (cytosol)
   Genes: CYP3A43 or CYP2D6 or CYP3A5 or CYP2C18 or CYP2E1 or CYP2J2 or CYP19A1 or CYP1B1 or CYP2C9 or CYP2C8 or CYP1A1 or CYP1A2 or CYP4B1 or CYP2U1 or CYP3A4 or CYP3A7 or CYP2C19 or CYP2S1 or CYP4F11 or CYP4Z1 or CYP4F12 or CYP4X1 or CYP4F8 or CYP2B6 or CYP2F1 or CYP2A13 or CYP2A7 or CYP2A6 or CYP3A7-CYP3A51P

9. HMR_0939, EC 1.14.14.1
   arachidonate + H+ + NADPH + O2 -> 18-HETE + H2O + NADP+  (cytosol)
   Genes: CYP3A43 or CYP2D6 or CYP3A5 or CYP2C18 or CYP2E1 or CYP2J2 or CYP19A1 or CYP1B1 or CYP2C9 or CYP2C8 or CYP1A1 or CYP1A2 or CYP4B1 or CYP2U1 or CYP3A4 or CYP3A7 or CYP2C19 or CYP2S1 or CYP4F11 or CYP4Z1 or CYP4F12 or CYP4X1 or CYP4F8 or CYP2B6 or CYP2F1 or CYP2A13 or CYP2A7 or CYP2A6 or CYP3A7-CYP3A51P

10. HMR_0940, EC 1.14.14.1
   arachidonate + H+ + NADPH + O2 -> 19(S)-HETE + H2O + NADP+  (cytosol)
   Genes: CYP3A43 or CYP2D6 or CYP3A5 or CYP2C18 or CYP2E1 or CYP2J2 or CYP19A1 or CYP1B1 or CYP2C9 or CYP2C8 or CYP1A1 or CYP1A2 or CYP4B1 or CYP2U1 or CYP3A4 or CYP3A7 or CYP2C19 or CYP2S1 or CYP4F11 or CYP4Z1 or CYP4F12 or CYP4X1 or CYP4F8 or CYP2B6 or CYP2F1 or CYP2A13 or CYP2A7 or CYP2A6

11. HMR_0941, EC 1.14.15.3
   arachidonate + H+ + NADPH + O2 -> 20-hydroxy-arachidonate + H2O + NADP+  (cytosol)
   Genes: CYP4A22 or CYP4A11

12. Unspecific Monooxygenase (HMR_0942), EC 1.14.14.1
   arachidonate + H+ + NADPH + O2 -> 5,6-EET + H2O + NADP+  (cytosol)
   Genes: CYP3A43 or CYP2D6 or CYP3A5 or CYP2C18 or CYP2E1 or CYP2J2 or CYP19A1 or CYP1B1 or CYP2C9 or CYP2C8 or CYP1A1 or CYP1A2 or CYP4B1 or CYP2U1 or CYP3A4 or CYP3A7 or CYP2C19 or CYP2S1 or CYP4F11 or CYP4Z1 or CYP4F12 or CYP4X1 or CYP4F8 or CYP2B6 or CYP2F1 or CYP2A13 or CYP2A7 or CYP2A6

13. HMR_0945, EC 3.3.2.9, 3.3.2.10
   5,6-EET + H2O -> 5,6-DHET  (cytosol)
   Genes: EPHX2 or EPHX1

14. HMR_0943, EC 1.14.14.1
   arachidonate + FADH2 + O2 -> 5,6-EET + FAD + H2O  (cytosol)
   Genes: CYP3A43 or CYP2D6 or CYP3A5 or CYP2C18 or CYP2E1 or CYP2J2 or CYP19A1 or CYP1B1 or CYP2C9 or CYP2C8 or CYP1A1 or CYP1A2 or CYP4B1 or CYP2U1 or CYP3A4 or CYP3A7 or CYP2C19 or CYP2S1 or CYP4F11 or CYP4Z1 or CYP4F12 or CYP4X1 or CYP4F8 or CYP2B6 or CYP2F1 or CYP2A13 or CYP2A7 or CYP2A6 or CYP3A7-CYP3A51P
   Evidence: PMID 8651708

15. HMR_0944, EC 1.14.14.1
   arachidonate + FADH2 + O2 -> 5,6-EET + FAD + H2O  (endoplasmic reticulum)
   Genes: CYP3A43 or CYP2D6 or CYP3A5 or CYP2C18 or CYP2E1 or CYP2J2 or CYP19A1 or CYP1B1 or CYP2C9 or CYP2C8 or CYP1A1 or CYP1A2 or CYP4B1 or CYP2U1 or CYP3A4 or CYP3A7 or CYP2C19 or CYP2S1 or CYP4F11 or CYP4Z1 or CYP4F12 or CYP4X1 or CYP4F8 or CYP2B6 or CYP2F1 or CYP2A13 or CYP2A7 or CYP2A6 or CYP3A7-CYP3A51P
   Evidence: PMID 8651708

16. Unspecific Monooxygenase (HMR_0946), EC 1.14.14.1
   arachidonate + H+ + NADPH + O2 -> 8,9-EET + H2O + NADP+  (cytosol)
   Genes: CYP3A43 or CYP2D6 or CYP3A5 or CYP2C18 or CYP2E1 or CYP2J2 or CYP19A1 or CYP1B1 or CYP2C9 or CYP2C8 or CYP1A1 or CYP1A2 or CYP4B1 or CYP2U1 or CYP3A4 or CYP3A7 or CYP2C19 or CYP2S1 or CYP4F11 or CYP4Z1 or CYP4F12 or CYP4X1 or CYP4F8 or CYP2B6 or CYP2F1 or CYP2A13 or CYP2A7 or CYP2A6

17. HMR_0949, EC 3.3.2.9, 3.3.2.10
   8,9-EET + H2O -> 8,9-DHET  (cytosol)
   Genes: EPHX2 or EPHX1

18. HMR_0947, EC 1.14.14.1
   arachidonate + FADH2 + O2 -> 8,9-EET + FAD + H2O  (cytosol)
   Genes: CYP3A43 or CYP2D6 or CYP3A5 or CYP2C18 or CYP2E1 or CYP2J2 or CYP19A1 or CYP1B1 or CYP2C9 or CYP2C8 or CYP1A1 or CYP1A2 or CYP4B1 or CYP2U1 or CYP3A4 or CYP3A7 or CYP2C19 or CYP2S1 or CYP4F11 or CYP4Z1 or CYP4F12 or CYP4X1 or CYP4F8 or CYP2B6 or CYP2F1 or CYP2A13 or CYP2A7 or CYP2A6 or CYP3A7-CYP3A51P
   Evidence: PMID 8651708

19. HMR_0948, EC 1.14.14.1
   arachidonate + FADH2 + O2 -> 8,9-EET + FAD + H2O  (endoplasmic reticulum)
   Genes: CYP3A43 or CYP2D6 or CYP3A5 or CYP2C18 or CYP2E1 or CYP2J2 or CYP19A1 or CYP1B1 or CYP2C9 or CYP2C8 or CYP1A1 or CYP1A2 or CYP4B1 or CYP2U1 or CYP3A4 or CYP3A7 or CYP2C19 or CYP2S1 or CYP4F11 or CYP4Z1 or CYP4F12 or CYP4X1 or CYP4F8 or CYP2B6 or CYP2F1 or CYP2A13 or CYP2A7 or CYP2A6 or CYP3A7-CYP3A51P
   Evidence: PMID 8651708

20. HMR 0950 (HMR_0950), EC 1.14.14.1
   arachidonate + H+ + NADPH + O2 -> 11,12-EET + H2O + NADP+  (cytosol)
   Genes: CYP3A43 or CYP2D6 or CYP3A5 or CYP2C18 or CYP2E1 or CYP2J2 or CYP19A1 or CYP1B1 or CYP2C9 or CYP2C8 or CYP1A1 or CYP1A2 or CYP4B1 or CYP2U1 or CYP3A4 or CYP3A7 or CYP2C19 or CYP2S1 or CYP4F11 or CYP4Z1 or CYP4F12 or CYP4X1 or CYP4F8 or CYP2B6 or CYP2F1 or CYP2A13 or CYP2A7 or CYP2A6

21. HMR_0953, EC 3.3.2.9, 3.3.2.10
   11,12-EET + H2O -> 11,12-DHET  (cytosol)
   Genes: EPHX2 or EPHX1

22. HMR_1065, EC 1.1.1.35, 1.3.3.6, 2.3.1.154, 2.3.1.16, 3.1.2.2, 4.2.1.17, 5.1.99.4, 6.2.1.-
   11,12-EET + ATP + CoA + 2 H2O + NAD+ + O2 -> 9,10-epoxy-(6Z,12Z)-octadecadienoic acid + acetyl-CoA + AMP + H2O2 + NADH + PPi  (cytosol)
   Genes: ACAA1 or HSD17B10 or HADHA or ACOX3 or ACOT7 or ACOT8 or ACOT2 or ECHS1 or SLC27A1 or HSD17B4 or BAAT or HADHB or HADH or SLC27A2 or SLC27A3 or AASDH or ACOX1 or ACSF2 or SLC27A4 or ACAA2 or ACSF3 or ACOT4 or ACOT1 or AMACR

23. HMR_1066, EC 1.1.1.35, 1.3.3.6, 2.3.1.154, 2.3.1.16, 3.1.2.2, 4.2.1.17, 5.1.99.4, 6.2.1.-
   9,10-epoxy-(6Z,12Z)-octadecadienoic acid + ATP + CoA + 2 H2O + NAD+ + O2 -> 7,8-epoxy-(4Z,10Z)-hexadecadienoic acid + acetyl-CoA + AMP + 2 H+ + H2O2 + NADH + PPi  (cytosol)
   Genes: ACAA1 or HSD17B10 or HADHA or ACOX3 or ACOT7 or ACOT8 or ACOT2 or ECHS1 or SLC27A1 or HSD17B4 or BAAT or HADHB or HADH or SLC27A2 or SLC27A3 or AASDH or ACOX1 or ACSF2 or SLC27A4 or ACAA2 or ACSF3 or ACOT4 or ACOT1 or AMACR

24. HMR_1067, EC 1.1.1.35, 1.3.3.6, 2.3.1.154, 2.3.1.16, 3.1.2.2, 4.2.1.17, 5.1.99.4, 6.2.1.-
   7,8-epoxy-(4Z,10Z)-hexadecadienoic acid + ATP + CoA + 2 H2O + NAD+ + O2 -> 5,6-epoxy-(8Z)-tetradecenoic acid + acetyl-CoA + AMP + H2O2 + NADH + PPi  (cytosol)
   Genes: ACAA1 or HSD17B10 or HADHA or ACOX3 or ACOT7 or ACOT8 or ACOT2 or ECHS1 or SLC27A1 or HSD17B4 or BAAT or HADHB or HADH or SLC27A2 or SLC27A3 or AASDH or ACOX1 or ACSF2 or SLC27A4 or ACAA2 or ACSF3 or ACOT4 or ACOT1 or AMACR

25. HMR_0951, EC 1.14.14.1
   arachidonate + FADH2 + O2 -> 11,12-EET + FAD + H2O  (cytosol)
   Genes: CYP3A43 or CYP2D6 or CYP3A5 or CYP2C18 or CYP2E1 or CYP2J2 or CYP19A1 or CYP1B1 or CYP2C9 or CYP2C8 or CYP1A1 or CYP1A2 or CYP4B1 or CYP2U1 or CYP3A4 or CYP3A7 or CYP2C19 or CYP2S1 or CYP4F11 or CYP4Z1 or CYP4F12 or CYP4X1 or CYP4F8 or CYP2B6 or CYP2F1 or CYP2A13 or CYP2A7 or CYP2A6 or CYP3A7-CYP3A51P
   Evidence: PMID 8651708

26. HMR 0954 (HMR_0954), EC 1.14.14.1
   arachidonate + H+ + NADPH + O2 -> 14,15-EET + H2O + NADP+  (cytosol)
   Genes: CYP3A43 or CYP2D6 or CYP3A5 or CYP2C18 or CYP2E1 or CYP2J2 or CYP19A1 or CYP1B1 or CYP2C9 or CYP2C8 or CYP1A1 or CYP1A2 or CYP4B1 or CYP2U1 or CYP3A4 or CYP3A7 or CYP2C19 or CYP2S1 or CYP4F11 or CYP4Z1 or CYP4F12 or CYP4X1 or CYP4F8 or CYP2B6 or CYP2F1 or CYP2A13 or CYP2A7 or CYP2A6

27. HMR_0957, EC 3.3.2.9, 3.3.2.10
   14,15-EET + H2O -> 14,15-DHET  (cytosol)
   Genes: EPHX2 or EPHX1

28. HMR_1068, EC 1.1.1.35, 1.3.3.6, 2.3.1.154, 2.3.1.16, 3.1.2.2, 4.2.1.17, 5.1.99.4, 6.2.1.-
   14,15-EET + ATP + CoA + 2 H2O + NAD+ + O2 -> 12,13-epoxy-(6Z,9Z)-octadecadienoic acid + acetyl-CoA + AMP + H2O2 + NADH + PPi  (cytosol)
   Genes: ACAA1 or HSD17B10 or HADHA or ACOX3 or ACOT7 or ACOT8 or ACOT2 or ECHS1 or SLC27A1 or HSD17B4 or BAAT or HADHB or HADH or SLC27A2 or SLC27A3 or AASDH or ACOX1 or ACSF2 or SLC27A4 or ACAA2 or ACSF3 or ACOT4 or ACOT1 or AMACR

29. HMR_1069, EC 1.1.1.35, 1.3.3.6, 2.3.1.154, 2.3.1.16, 3.1.2.2, 4.2.1.17, 5.1.99.4, 6.2.1.-
   12,13-epoxy-(6Z,9Z)-octadecadienoic acid + ATP + CoA + 2 H2O + NAD+ + O2 -> 10,11-epoxy-(4Z,7Z)-hexadecadienoic acid + acetyl-CoA + AMP + 2 H+ + H2O2 + NADH + PPi  (cytosol)
   Genes: ACAA1 or HSD17B10 or HADHA or ACOX3 or ACOT7 or ACOT8 or ACOT2 or ECHS1 or SLC27A1 or HSD17B4 or BAAT or HADHB or HADH or SLC27A2 or SLC27A3 or AASDH or ACOX1 or ACSF2 or SLC27A4 or ACAA2 or ACSF3 or ACOT4 or ACOT1 or AMACR

30. HMR_1070, EC 1.1.1.35, 1.3.3.6, 2.3.1.154, 2.3.1.16, 3.1.2.2, 4.2.1.17, 5.1.99.4, 6.2.1.-
   10,11-epoxy-(4Z,7Z)-hexadecadienoic acid + ATP + CoA + H+ + 2 H2O + NAD+ + O2 -> 8,9-epoxy-(5Z)-tetradecenoic acid + acetyl-CoA + AMP + H2O2 + NADH + PPi  (cytosol)
   Genes: ACAA1 or HSD17B10 or HADHA or ACOX3 or ACOT7 or ACOT8 or ACOT2 or ECHS1 or SLC27A1 or HSD17B4 or BAAT or HADHB or HADH or SLC27A2 or SLC27A3 or AASDH or ACOX1 or ACSF2 or SLC27A4 or ACAA2 or ACSF3 or ACOT4 or ACOT1 or AMACR

31. HMR_0955, EC 1.14.14.1
   arachidonate + FADH2 + O2 -> 14,15-EET + FAD + H2O  (cytosol)
   Genes: CYP3A43 or CYP2D6 or CYP3A5 or CYP2C18 or CYP2E1 or CYP2J2 or CYP19A1 or CYP1B1 or CYP2C9 or CYP2C8 or CYP1A1 or CYP1A2 or CYP4B1 or CYP2U1 or CYP3A4 or CYP3A7 or CYP2C19 or CYP2S1 or CYP4F11 or CYP4Z1 or CYP4F12 or CYP4X1 or CYP4F8 or CYP2B6 or CYP2F1 or CYP2A13 or CYP2A7 or CYP2A6 or CYP3A7-CYP3A51P
   Evidence: PMID 8651708

32. HMR_0956, EC 1.14.14.1
   arachidonate + FADH2 + O2 -> 14,15-EET + FAD + H2O  (endoplasmic reticulum)
   Genes: CYP3A43 or CYP2D6 or CYP3A5 or CYP2C18 or CYP2E1 or CYP2J2 or CYP19A1 or CYP1B1 or CYP2C9 or CYP2C8 or CYP1A1 or CYP1A2 or CYP4B1 or CYP2U1 or CYP3A4 or CYP3A7 or CYP2C19 or CYP2S1 or CYP4F11 or CYP4Z1 or CYP4F12 or CYP4X1 or CYP4F8 or CYP2B6 or CYP2F1 or CYP2A13 or CYP2A7 or CYP2A6 or CYP3A7-CYP3A51P
   Evidence: PMID 8651708

33. HMR_0958, EC 1.13.11.34
   arachidonate + O2 -> 5(S)-HPETE  (cytosol)
   Genes: ALOX5
   Evidence: PMID 3118366, 3164719, 3006030

34. HMR_0959, EC 1.13.11.34
   5(S)-HPETE -> H2O + leukotriene A4  (cytosol)
   Genes: ALOX5
   Evidence: PMID 3164719, 3118366, 3006030

35. Glutathione Peroxidase (HMR_0960), EC 1.11.1.9
   5(S)-HPETE + 2 GSH -> 5(S)-HETE + GSSG + H2O  (cytosol)
   Genes: GPX7 or PRDX6 or GPX8 or GPX4 or GPX2 or GPX6 or GPX3 or GPX5 or GPX1

36. HMR_0961, EC 1.13.11.31
   5(S)-HETE + 2 H+ + O2 -> H2O + leukotriene B4  (cytosol)
   Genes: ALOX12
   Evidence: PMID 1326548, 7929234

37. Carbonyl Reductase (NADPH) (RE3470C), EC 1.1.1.184
   leukotriene B4 + NADP+ <-> 5-oxo-12-HETE + H+ + NADPH  (cytosol)
   Genes: CBR1 or CBR3
   Evidence: PMID 1326548, 7929234

38. HMR 0979 (HMR_0979)
   5-oxo-12-HETE <-> 5-oxo-6-trans-LTB4  (cytosol)
   Evidence: PMID 1326548, 7929234

39. Carbonyl Reductase (NADPH) (HMR_0980), EC 1.1.1.184
   5,12-DiHETE + NADP+ <-> 5-oxo-12-HETE + H+ + NADPH  (cytosol)
   Genes: DHRS4 or CBR1 or CBR3
   Evidence: PMID 7929234, 1326548

40. Leukotriene-B4 20-Monooxygenase (RE3514C), EC 1.14.13.30
   H+ + leukotriene B4 + NADPH + O2 -> 5,12,20-TriHETE + H2O + NADP+  (cytosol)
   Evidence: PMID 10224163, 2377602, 9837935

41. HMR_0969, EC 1.14.13.30
   5(S)-HETE + H+ + NADPH + O2 -> 20-hydroxy-5S-HETE + H2O + NADP+  (cytosol)
   Genes: CYP4F11 or CYP4F22 or CYP4F2 or CYP4F8 or CYP4F3
   Evidence: PMID 7929234, 1326548

42. HMR_0971, EC 1.13.11.34
   5(S)-HETE + 2 H+ + O2 -> 5,15-DiHETE + H2O  (cytosol)
   Genes: ALOX5
   Evidence: PMID 1326548, 7929234

43. HMR_0973, EC 1.1.1.184
   5(S)-HETE + NADP+ <-> 5-oxo-ETE + H+ + NADPH  (cytosol)
   Genes: DHRS4 or CBR1 or CBR3
   Evidence: PMID 1326548, 7929234

44. HMR_0976, EC 1.13.11.31
   5-oxo-ETE + 2 H+ + O2 -> 5-oxo-12-HETE + H2O  (cytosol)
   Genes: ALOX12
   Evidence: PMID 7929234, 1326548

45. Arachidonate 12-Lipoxygenase (RE3526C), EC 1.13.11.31
   2 5-oxo-ETE + O2 -> 2 5-oxo-12-HETE  (cytosol)
   Genes: ALOX12
   Evidence: PMID 1326548, 7929234

46. HMR_0988, EC 1.11.1.9
   15(S)-HETE + GSSG + H2O <-> 15(S)-HPETE + 2 GSH  (cytosol)
   Genes: GPX7 or PRDX6 or GPX8 or GPX4 or GPX2 or GPX6 or GPX3 or GPX5 or GPX1

47. HMR_0991, EC 1.14.14.1
   15(S)-HPETE <-> 15H-11,12-EETA  (cytosol)
   Genes: CYP3A43 or CYP2D6 or CYP3A5 or CYP2C18 or CYP2E1 or CYP2J2 or CYP19A1 or CYP1B1 or CYP2C9 or CYP2C8 or CYP1A1 or CYP1A2 or CYP4B1 or CYP2U1 or CYP3A4 or CYP3A7 or CYP2C19 or CYP2S1 or CYP4F11 or CYP4Z1 or CYP4F12 or CYP4X1 or CYP4F8 or CYP2B6 or CYP2F1 or CYP2A13 or CYP2A7 or CYP2A6

48. HMR_0992, EC 1.14.14.1
   11,12,15-THETA <-> 15H-11,12-EETA + H2O  (cytosol)
   Genes: CYP3A43 or CYP2D6 or CYP3A5 or CYP2C18 or CYP2E1 or CYP2J2 or CYP19A1 or CYP1B1 or CYP2C9 or CYP2C8 or CYP1A1 or CYP1A2 or CYP4B1 or CYP2U1 or CYP3A4 or CYP3A7 or CYP2C19 or CYP2S1 or CYP4F11 or CYP4Z1 or CYP4F12 or CYP4X1 or CYP4F8 or CYP2B6 or CYP2F1 or CYP2A13 or CYP2A7 or CYP2A6

49. HMR_0993, EC 1.14.14.1
   11h-14,15-EETA <-> 15(S)-HPETE  (cytosol)
   Genes: CYP3A43 or CYP2D6 or CYP3A5 or CYP2C18 or CYP2E1 or CYP2J2 or CYP19A1 or CYP1B1 or CYP2C9 or CYP2C8 or CYP1A1 or CYP1A2 or CYP4B1 or CYP2U1 or CYP3A4 or CYP3A7 or CYP2C19 or CYP2S1 or CYP4F11 or CYP4Z1 or CYP4F12 or CYP4X1 or CYP4F8 or CYP2B6 or CYP2F1 or CYP2A13 or CYP2A7 or CYP2A6

50. HMR_1010, EC 1.13.11.31
   14,15-DiHETE <-> 15(S)-HPETE  (cytosol)
   Genes: ALOX12
   Evidence: PMID 10224163

51. HMR_1015, EC 1.13.11.34
   15(S)-HPETE + O2 -> 5,6-epoxytetraene + H2O2  (cytosol)
   Genes: ALOX5
   Evidence: PMID 9870464, 11323741

52. HMR_1020, EC 3.3.2.9, 3.3.2.10
   5,6-epoxytetraene + H2O <-> lipoxin B4  (cytosol)
   Genes: EPHX2 or EPHX1
   Evidence: PMID 11323741, 9870464

53. HMR_1025, EC 3.3.2.9, 3.3.2.10
   5,6-epoxytetraene + H2O <-> lipoxin A4  (cytosol)
   Genes: EPHX2 or EPHX1
   Evidence: PMID 9870464, 11323741

54. Arachidonate 12-Lipoxygenase (HMR_1037), EC 1.13.11.31
   12(S)-HPETE + 2 GSH -> 12(S)-HETE + GSSG + H2O  (cytosol)
   Genes: ALOX12

55. HMR_1040
   12(S)-HETE + NADP+ -> 12-oxoETE + H+ + NADPH  (cytosol)

56. HMR_1071, EC 1.14.13.30
   12(S)-HETE + H+ + NADPH + O2 -> 12,20-diHETE + H2O + NADP+  (cytosol)
   Genes: CYP4F11 or CYP4F22 or CYP4F2 or CYP4F8 or CYP4F3
   Evidence: PMID 3040745

57. HMR_1073, EC 1.13.11.31
   12(S)-HETE + 2 H+ + O2 -> 11,12-dihydroxy-(5E,7E,9E,14Z)-eicosatetraenoate + H2O  (cytosol)
   Genes: ALOX12

58. HMR_1074, EC 1.3.1.-
   12(S)-HETE + H+ + NADH <-> 12-hetre + NAD+  (cytosol)
   Genes: PTGR1 or HSD17B12 or TECRL

59. HMR_1075, EC 1.13.11.34
   12(S)-HETE + 2 H+ + O2 -> H2O + leukotriene B4  (cytosol)
   Genes: ALOX5
   Evidence: PMID 9837935, 2377602, 10224163

60. HMR_1050, EC 2.5.1.18
   GSH + hepoxilin A3 <-> hepoxilin A3-c  (cytosol)
   Genes: MGST1 or GSTO2 or GSTP1 or MGST2 or GSTT2 or GSTZ1 or GSTT2B or GSTM1 or GSTM5 or GSTM3 or MGST3 or PTGES or GSTO1 or HPGDS or GSTM4 or GSTA4 or GSTA3 or GSTA5 or GSTK1 or GSTM2 or GSTA1 or GSTA2
   Evidence: PMID 9755286

61. HMR_1063, EC 1.13.11.31
   8(S)-HPETE + 2 GSH -> 8(S)-HETE + GSSG + H2O  (cytosol)
   Genes: ALOX12

62. Glutathione Peroxidase (HMR_0963), EC 1.11.1.9
   5(S)-HPETE + 2 GSH -> 5(S)-HETE + GSSG + H2O  (mitochondria)
   Genes: GPX7 or PRDX6 or GPX8 or GPX4 or GPX2 or GPX6 or GPX3 or GPX5 or GPX1

63. HMR_0964, EC 1.13.11.31
   5(S)-HETE + 2 H+ + O2 -> H2O + leukotriene B4  (mitochondria)
   Genes: ALOX12
   Evidence: PMID 1326548, 7929234

64. Carbonyl Reductase (NADPH) (RE3470M), EC 1.1.1.184
   leukotriene B4 + NADP+ <-> H+ + NADPH + 5-oxo-12-HETE  (mitochondria)
   Genes: DHRS4
   Evidence: PMID 1326548, 7929234

65. Carbonyl Reductase (NADPH) (RE3476M), EC 1.1.1.184
   5(S)-HETE + NADP+ <-> H+ + NADPH + 5-oxo-ETE  (mitochondria)
   Genes: DHRS4
   Evidence: PMID 1326548, 7929234

66. Arachidonate 12-Lipoxygenase (RE3526M), EC 1.13.11.31
   O2 + 2 5-oxo-ETE -> 2 5-oxo-12-HETE  (mitochondria)
   Evidence: PMID 1326548, 7929234

67. HMR_0967, EC 1.13.11.31
   5(S)-HETE + 2 H+ + O2 -> H2O + leukotriene B4  (endoplasmic reticulum)
   Genes: ALOX12
   Evidence: PMID 1326548, 7929234

68. Leukotriene-B4 20-Monooxygenase (RE3514R), EC 1.14.13.30
   H+ + leukotriene B4 + NADPH + O2 -> H2O + NADP+ + 5,12,20-TriHETE  (endoplasmic reticulum)
   Genes: CYP4F22 or CYP4F2 or CYP4F3
   Evidence: PMID 10224163, 2377602, 9837935

69. Leukotriene-B4 20-Monooxygenase (HMR_0981), EC 1.14.13.30
   5,12-DiHETE + H+ + NADPH + O2 -> 5,12,20-TriHETE + H2O + NADP+  (cytosol)
   Genes: CYP4F11 or CYP4F22 or CYP4F2 or CYP4F8 or CYP4F3
   Evidence: PMID 9837935, 2377602, 10224163

70. HMR_0983, EC 1.13.11.33
   arachidonate + O2 -> 15(S)-HPETE  (cytosol)
   Genes: ALOX15 or ALOX15B

71. Arachidonate 15-Lipoxygenase (HMR_0985), EC 1.13.11.33
   arachidonate + O2 -> 15(S)-HPETE  (nucleus)
   Genes: ALOX15 or ALOX15B

72. HMR_1011, EC 1.13.11.31
   14,15-DiHETE <-> 15(S)-HPETE  (nucleus)
   Genes: ALOX12
   Evidence: PMID 10224163

73. HMR_1016, EC 1.13.11.34
   15(S)-HPETE + O2 -> 5,6-epoxytetraene + H2O2  (nucleus)
   Genes: ALOX5
   Evidence: PMID 9870464, 11323741

74. HMR_1021, EC 3.3.2.9, 3.3.2.10
   5,6-epoxytetraene + H2O <-> lipoxin B4  (nucleus)
   Genes: EPHX2 or EPHX1
   Evidence: PMID 11323741, 9870464

75. HMR_1026, EC 3.3.2.9, 3.3.2.10
   5,6-epoxytetraene + H2O <-> lipoxin A4  (nucleus)
   Genes: EPHX2 or EPHX1
   Evidence: PMID 9870464, 11323741

76. Arachidonate 15-Lipoxygenase (HMR_0986), EC 1.13.11.33
   arachidonate + O2 -> 15(S)-HPETE  (endoplasmic reticulum)
   Genes: ALOX15 or ALOX15B

77. HMR_1017, EC 1.13.11.34
   15(S)-HPETE + O2 -> 5,6-epoxytetraene + H2O2  (endoplasmic reticulum)
   Genes: ALOX5
   Evidence: PMID 9870464, 11323741

78. HMR_1022, EC 3.3.2.9, 3.3.2.10
   5,6-epoxytetraene + H2O <-> lipoxin B4  (endoplasmic reticulum)
   Genes: EPHX2 or EPHX1
   Evidence: PMID 11323741, 9870464

79. HMR_1027, EC 3.3.2.9, 3.3.2.10
   5,6-epoxytetraene + H2O <-> lipoxin A4  (endoplasmic reticulum)
   Genes: EPHX2 or EPHX1
   Evidence: PMID 9870464, 11323741

80. HMR_0989, EC 1.1.1.232
   15(S)-HETE + NADP+ -> 15-oxoETE + H+ + NADPH  (cytosol)

81. HMR_0990, EC 1.1.1.232
   15(S)-HETE + NAD+ -> 15-oxoETE + H+ + NADH  (cytosol)

82. HMR_0994, EC 1.14.14.1
   11,14,15-THETA <-> 11h-14,15-EETA + H2O  (cytosol)
   Genes: CYP3A43 or CYP2D6 or CYP3A5 or CYP2C18 or CYP2E1 or CYP2J2 or CYP19A1 or CYP1B1 or CYP2C9 or CYP2C8 or CYP1A1 or CYP1A2 or CYP4B1 or CYP2U1 or CYP3A4 or CYP3A7 or CYP2C19 or CYP2S1 or CYP4F11 or CYP4Z1 or CYP4F12 or CYP4X1 or CYP4F8 or CYP2B6 or CYP2F1 or CYP2A13 or CYP2A7 or CYP2A6

83. HMR_0995, EC 1.14.99.1
   arachidonate + H+ + NADPH + O2 -> 15(R)-HETE + H2O + NADP+  (cytosol)
   Genes: PTGS2 or PTGS1

84. HMR_0998, EC 1.13.11.34
   15(R)-HETE + O2 -> (5S,6S)-epoxy-(15R)-hydroxy-ETE + H2O  (cytosol)
   Genes: ALOX5
   Evidence: PMID 11323741, 9870464

85. HMR_1002, EC 3.3.2.9, 3.3.2.10
   (5S,6S)-epoxy-(15R)-hydroxy-ETE + H2O <-> 15-epi-lipoxin A4  (cytosol)
   Genes: EPHX2 or EPHX1
   Evidence: PMID 11323741, 9870464

86. HMR_1006, EC 3.3.2.9, 3.3.2.10
   (5S,6S)-epoxy-(15R)-hydroxy-ETE + H2O <-> 15-epi-lipoxin B4  (cytosol)
   Genes: EPHX2 or EPHX1
   Evidence: PMID 11323741, 9870464

87. HMR_0997, EC 1.14.99.1
   arachidonate + H+ + NADPH + O2 -> 15(R)-HETE + H2O + NADP+  (endoplasmic reticulum)
   Genes: PTGS2 or PTGS1

88. HMR_1000, EC 1.13.11.34
   15(R)-HETE + O2 -> (5S,6S)-epoxy-(15R)-hydroxy-ETE + H2O  (endoplasmic reticulum)
   Genes: ALOX5
   Evidence: PMID 11323741, 9870464

89. HMR_1004, EC 3.3.2.9, 3.3.2.10
   (5S,6S)-epoxy-(15R)-hydroxy-ETE + H2O <-> 15-epi-lipoxin A4  (endoplasmic reticulum)
   Genes: EPHX2 or EPHX1
   Evidence: PMID 11323741, 9870464

90. HMR_1008, EC 3.3.2.9, 3.3.2.10
   (5S,6S)-epoxy-(15R)-hydroxy-ETE + H2O <-> 15-epi-lipoxin B4  (endoplasmic reticulum)
   Genes: EPHX2 or EPHX1
   Evidence: PMID 11323741, 9870464

91. HMR_1013, EC 1.13.11.34
   14,15-DiHETE + 2 H+ + O2 -> H2O + lipoxin B4  (cytosol)
   Genes: ALOX5
   Evidence: PMID 9870464, 11323741

92. HMR_1014, EC 1.13.11.34
   14,15-DiHETE + 2 H+ + O2 -> H2O + lipoxin B4  (nucleus)
   Genes: ALOX5
   Evidence: PMID 9870464, 11323741

93. HMR_1029, EC 1.13.11.31
   arachidonate + O2 -> 12(S)-HPETE  (cytosol)
   Genes: ALOX12

94. HMR_1041, EC 5.4.4.-
   12(S)-HPETE <-> hepoxilin B3  (cytosol)

95. HMR_1042
   H2O + hepoxilin B3 <-> trioxilin B3  (cytosol)

96. HMR_1043, EC 1.11.1.9
   12(S)-HPETE <-> hepoxilin A3  (cytosol)
   Genes: GPX7 or PRDX6 or GPX8 or GPX4 or GPX2 or GPX6 or GPX3 or GPX5 or GPX1
   Evidence: PMID 9837935, 3942774, 2377602, 10224163

97. HMR_1055, EC 3.3.2.9, 3.3.2.10
   H2O + hepoxilin A3 <-> trioxilin A3  (cytosol)
   Genes: EPHX2 or EPHX1
   Evidence: PMID 3942774

98. HMR_1059, EC 1.14.13.30
   H+ + hepoxilin A3 + NADPH + O2 -> 20-OH-hepoxilin A3 + H2O + NADP+  (cytosol)
   Genes: CYP4F11 or CYP4F22 or CYP4F2 or CYP4F8 or CYP4F3
   Evidence: PMID 9837935, 2377602, 10224163

99. Arachidonate:Oxygen 12-Oxidoreductase (HMR_1030), EC 1.13.11.31
   arachidonate + O2 -> 12(S)-HPETE  (extracellular)
   Genes: ALOX12

100. HMR_1045, EC 1.11.1.9
   12(S)-HPETE <-> hepoxilin A3  (extracellular)
   Genes: GPX7 or PRDX6 or GPX8 or GPX4 or GPX2 or GPX6 or GPX3 or GPX5 or GPX1
   Evidence: PMID 9837935, 3942774, 2377602, 10224163

101. Arachidonate:Oxygen 12-Oxidoreductase (HMR_1033), EC 1.13.11.31
   arachidonate + O2 -> 12(S)-HPETE  (endoplasmic reticulum)
   Genes: ALOX12

102. Arachidonate 12-Lipoxygenase (HMR_1039), EC 1.13.11.31
   12(S)-HPETE + 2 GSH -> 12(S)-HETE + GSSG + H2O  (endoplasmic reticulum)
   Genes: ALOX12

103. HMR_1072, EC 1.14.13.30
   12(S)-HETE + H+ + NADPH + O2 -> 12,20-diHETE + H2O + NADP+  (endoplasmic reticulum)
   Genes: CYP4F11 or CYP4F22 or CYP4F2 or CYP4F8 or CYP4F3
   Evidence: PMID 3040745

104. Arachidonate 5-Lipoxygenase (HMR_1077), EC 1.13.11.34
   12(S)-HETE + 2 H+ + O2 -> H2O + leukotriene B4  (endoplasmic reticulum)
   Genes: ALOX5
   Evidence: PMID 9837935, 2377602, 10224163

105. HMR_1049, EC 1.11.1.9
   12(S)-HPETE <-> hepoxilin A3  (endoplasmic reticulum)
   Genes: GPX7 or PRDX6 or GPX8 or GPX4 or GPX2 or GPX6 or GPX3 or GPX5 or GPX1
   Evidence: PMID 9837935, 3942774, 2377602, 10224163

106. HMR_1053, EC 2.5.1.18
   GSH + hepoxilin A3 <-> hepoxilin A3-c  (endoplasmic reticulum)
   Genes: MGST1 or GSTO2 or GSTP1 or MGST2 or GSTT2 or GSTZ1 or GSTT2B or GSTM1 or GSTM5 or GSTM3 or MGST3 or PTGES or GSTO1 or HPGDS or GSTM4 or GSTA4 or GSTA3 or GSTA5 or GSTK1 or GSTM2 or GSTA1 or GSTA2
   Evidence: PMID 9755286

107. HMR_1057, EC 3.3.2.9, 3.3.2.10
   H2O + hepoxilin A3 <-> trioxilin A3  (endoplasmic reticulum)
   Genes: EPHX2 or EPHX1
   Evidence: PMID 3942774

108. HMR_1061, EC 1.14.13.30
   H+ + hepoxilin A3 + NADPH + O2 -> 20-OH-hepoxilin A3 + H2O + NADP+  (endoplasmic reticulum)
   Genes: CYP4F11 or CYP4F22 or CYP4F2 or CYP4F8 or CYP4F3
   Evidence: PMID 9837935, 2377602, 10224163

109. HMR_1062, EC 1.13.11.31
   arachidonate + O2 -> 8(S)-HPETE  (cytosol)
   Genes: ALOX12

110. HMR_1064, EC 1.13.11.31
   arachidonate + O2 -> (11R)-HPETE  (cytosol)
   Genes: ALOX12

111. HMR_1079, EC 3.5.1.99
   arachidonate + glycerol + 5 H+ -> 2 H2O + noladin-ether  (cytosol)
   Genes: FAAH

112. HMR_3015, EC 3.1.2.2, 3.1.2.22
   arachidonyl-CoA + H2O -> arachidonate + CoA + H+  (peroxisome)
   Genes: ACOT7 or ACOT2 or PPT1 or BAAT or ACOT4 or ACOT1 or ACOT6 or PPT2 or EGFL8
   Evidence: PMID 10092594, 6151837

113. Arachidonate 15-Lipoxygenase (HMR_0987), EC 1.13.11.33
   arachidonate + O2 -> 15(S)-HPETE  (peroxisome)
   Genes: ALOX15 or ALOX15B

114. HMR_1018, EC 1.13.11.34
   15(S)-HPETE + O2 -> 5,6-epoxytetraene + H2O2  (peroxisome)
   Genes: ALOX5
   Evidence: PMID 9870464, 11323741

115. HMR_1023, EC 3.3.2.9, 3.3.2.10
   5,6-epoxytetraene + H2O <-> lipoxin B4  (peroxisome)
   Genes: EPHX2 or EPHX1
   Evidence: PMID 11323741, 9870464

116. HMR_1028, EC 3.3.2.9, 3.3.2.10
   5,6-epoxytetraene + H2O <-> lipoxin A4  (peroxisome)
   Genes: EPHX2 or EPHX1
   Evidence: PMID 9870464, 11323741

117. HMR_0996, EC 1.14.99.1
   arachidonate + H+ + NADPH + O2 -> 15(R)-HETE + H2O + NADP+  (peroxisome)
   Genes: PTGS2 or PTGS1

118. HMR_0999, EC 1.13.11.34
   15(R)-HETE + O2 -> (5S,6S)-epoxy-(15R)-hydroxy-ETE + H2O  (peroxisome)
   Genes: ALOX5
   Evidence: PMID 11323741, 9870464

119. HMR_1003, EC 3.3.2.9, 3.3.2.10
   (5S,6S)-epoxy-(15R)-hydroxy-ETE + H2O <-> 15-epi-lipoxin A4  (peroxisome)
   Genes: EPHX2 or EPHX1
   Evidence: PMID 11323741, 9870464

120. HMR_1007, EC 3.3.2.9, 3.3.2.10
   (5S,6S)-epoxy-(15R)-hydroxy-ETE + H2O <-> 15-epi-lipoxin B4  (peroxisome)
   Genes: EPHX2 or EPHX1
   Evidence: PMID 11323741, 9870464

121. HMR_1034, EC 1.13.11.31
   arachidonate + O2 -> 12(S)-HPETE  (peroxisome)
   Genes: ALOX12

122. HMR_1048, EC 1.11.1.9
   12(S)-HPETE <-> hepoxilin A3  (peroxisome)
   Genes: GPX7 or PRDX6 or GPX8 or GPX4 or GPX2 or GPX6 or GPX3 or GPX5 or GPX1
   Evidence: PMID 9837935, 3942774, 2377602, 10224163

123. HMR_1054, EC 2.5.1.18
   GSH + hepoxilin A3 <-> hepoxilin A3-c  (peroxisome)
   Genes: MGST1 or GSTO2 or GSTP1 or MGST2 or GSTT2 or GSTZ1 or GSTT2B or GSTM1 or GSTM5 or GSTM3 or MGST3 or PTGES or GSTO1 or HPGDS or GSTM4 or GSTA4 or GSTA3 or GSTA5 or GSTK1 or GSTM2 or GSTA1 or GSTA2
   Evidence: PMID 9755286

124. HMR_1058, EC 3.3.2.9, 3.3.2.10
   H2O + hepoxilin A3 <-> trioxilin A3  (peroxisome)
   Genes: EPHX2 or EPHX1
   Evidence: PMID 3942774

125. Arachidonate 5-Lipoxygenase (RE2048N), EC 1.13.11.34
   O2 + 15(R)-HETE -> H2O + (5S,6S)-epoxy-(15R)-hydroxy-ETE  (nucleus)
   Genes: ALOX5
   Evidence: PMID 11323741, 9870464

126. Unspecific Monooxygenase (RE3287R), EC 1.14.14.1
   arachidonate + FADH2 + O2 -> FAD + H2O + 11,12-EET  (endoplasmic reticulum)
   Genes: CYP3A43 or CYP2D6 or CYP3A5 or CYP2C18 or CYP2E1 or CYP2J2 or CYP19A1 or CYP1B1 or CYP2C9 or CYP2C8 or CYP1A1 or CYP1A2 or CYP4B1 or CYP3A4 or CYP3A7 or CYP2S1 or CYP4F11 or CYP4Z1 or CYP4F12 or CYP4X1 or CYP4F8 or CYP2B6 or CYP2F1 or CYP2A13 or CYP2A7 or CYP2A6
   Evidence: PMID 8651708

127. Leukotriene-B4 20-Monooxygenase (RE3474R), EC 1.14.13.30
   5(S)-HETE + H+ + NADPH + O2 -> H2O + NADP+ + 20-hydroxy-5S-HETE  (endoplasmic reticulum)
   Genes: CYP4F22 or CYP4F2 or CYP4F3
   Evidence: PMID 1326548, 7929234

128. Arachidonate 5-Lipoxygenase (RE3475N), EC 1.13.11.34
   O2 + 2 5(S)-HETE -> 2 5,15-DiHETE  (nucleus)
   Genes: ALOX5
   Evidence: PMID 1326548, 7929234

129. Carbonyl Reductase (NADPH) (RE3476X), EC 1.1.1.184
   NADP+ + 5(S)-HETE <-> H+ + NADPH + 5-oxo-ETE  (peroxisome)
   Genes: DHRS4
   Evidence: PMID 1326548, 7929234

130. Arachidonate 12-Lipoxygenase (RE3526X), EC 1.13.11.31
   O2 + 2 5-oxo-ETE -> 2 5-oxo-12-HETE  (peroxisome)
   Evidence: PMID 1326548, 7929234

131. Carbonyl Reductase (NADPH) (RE3470X), EC 1.1.1.184
   leukotriene B4 + NADP+ <-> H+ + NADPH + 5-oxo-12-HETE  (peroxisome)
   Genes: DHRS4
   Evidence: PMID 1326548, 7929234

132. Arachidonate 5-Lipoxygenase (RE3513N), EC 1.13.11.34
   O2 + 2 12(S)-HETE -> 2 leukotriene B4  (nucleus)
   Genes: ALOX5
   Evidence: PMID 10224163, 2377602, 9837935

133. Glutathione Peroxidase (RE3520M), EC 1.11.1.9
   12(S)-HPETE <-> hepoxilin A3  (mitochondria)
   Genes: GPX4 or GPX1
   Evidence: PMID 10224163, 2377602, 3942774, 9837935

134. Glutathione Transferase (RE3521M), EC 2.5.1.18
   GSH + hepoxilin A3 <-> hepoxilin A3-c  (mitochondria)
   Genes: MGST1 or GSTZ1 or GSTK1
   Evidence: PMID 9755286

135. Glutathione Peroxidase (RE3520N), EC 1.11.1.9
   12(S)-HPETE <-> hepoxilin A3  (nucleus)
   Genes: GPX4
   Evidence: PMID 10224163, 2377602, 3942774, 9837935

136. Arachidonate 12-Lipoxygenase (RE3525N), EC 1.13.11.31
   O2 + 2 5(S)-HETE -> 2 leukotriene B4  (nucleus)
   Evidence: PMID 1326548, 7929234

137. Arachidonate 12-Lipoxygenase (RE3525X), EC 1.13.11.31
   O2 + 2 5(S)-HETE -> 2 leukotriene B4  (peroxisome)
   Evidence: PMID 1326548, 7929234